Metabolic pathways - Arthrobacter sp. PAMC25564 (part 1 of 8)
KEGG pathway artp01100
Organism: Arthrobacter sp. PAMC25564 (Prokaryotes > Bacteria > Actinomycetota > Arthrobacter)
The steps and any description are KEGG's general ones. This genome's genes are matched to them by orthology.
Class: Pathway map

[Pentose phosphate pathway (Pentose phosphate cycle) (module M00004, complete in this genome)]
1) beta-D-Glucose 6-phosphate <=> D-Glucono-1,5-lactone 6-phosphate. beta-D-Glucose 6-phosphate + NADP+ <=> D-Glucono-1,5-lactone 6-phosphate + NADPH + H+ (R02736, EC 1.1.1.363, 1.1.1.49). Catalysed by glucose-6-phosphate 1-dehydrogenase: E5206_10105, E5206_13070. Alternatively: beta-D-Glucose 6-phosphate + NAD+ <=> D-Glucono-1,5-lactone 6-phosphate + NADH + H+ (R10907, EC 1.1.1.363). Catalysed by glucose-6-phosphate 1-dehydrogenase: E5206_10105, E5206_13070.
2) D-Glucono-1,5-lactone 6-phosphate <=> 6-Phospho-D-gluconate. D-Glucono-1,5-lactone 6-phosphate + H2O <=> 6-Phospho-D-gluconate (R02035, EC 3.1.1.31). Catalysed by 6-phosphogluconolactonase: pgl (E5206_13080).
3) 6-Phospho-D-gluconate <=> D-Ribulose 5-phosphate. 6-Phospho-D-gluconate + NADP+ <=> D-Ribulose 5-phosphate + CO2 + NADPH + H+ (R01528, EC 1.1.1.44). Catalysed by 6-phosphogluconate dehydrogenase: gnd (E5206_03075), gndA (E5206_10310). Alternatively: 6-Phospho-D-gluconate + NAD+ <=> D-Ribulose 5-phosphate + CO2 + NADH + H+ (R10221, EC 1.1.1.343). Catalysed by 6-phosphogluconate dehydrogenase: gnd, gndA.
4) D-Ribulose 5-phosphate <=> D-Xylulose 5-phosphate (R01529, EC 5.1.3.1). Catalysed by ribulose-phosphate 3-epimerase: rpe (E5206_15075).
5) From the product of step 3: D-Ribulose 5-phosphate <=> D-Ribose 5-phosphate. D-Ribose 5-phosphate <=> D-Ribulose 5-phosphate (R01056, EC 5.3.1.6). Catalysed by ribose 5-phosphate isomerase B: E5206_00470, E5206_10495.
6) D-Ribose 5-phosphate + D-Xylulose 5-phosphate <=> Sedoheptulose 7-phosphate + D-Glyceraldehyde 3-phosphate. Sedoheptulose 7-phosphate + D-Glyceraldehyde 3-phosphate <=> D-Ribose 5-phosphate + D-Xylulose 5-phosphate (R01641, EC 2.2.1.1). Catalysed by transketolase: E5206_00495, E5206_00500, E5206_13055.
7) Sedoheptulose 7-phosphate + D-Glyceraldehyde 3-phosphate <=> D-Erythrose 4-phosphate + D-Fructose 6-phosphate (R08575, EC 2.2.1.2). Catalysed by transaldolase: tal (E5206_13060).
8) D-Erythrose 4-phosphate + D-Xylulose 5-phosphate <=> D-Fructose 6-phosphate + D-Glyceraldehyde 3-phosphate. D-Fructose 6-phosphate + D-Glyceraldehyde 3-phosphate <=> D-Erythrose 4-phosphate + D-Xylulose 5-phosphate (R01067, EC 2.2.1.1). Catalysed by transketolase: E5206_00495, E5206_00500, E5206_13055.
9) D-Fructose 6-phosphate <=> alpha-D-Glucose 6-phosphate. alpha-D-Glucose 6-phosphate <=> D-Fructose 6-phosphate (R13199, EC 5.3.1.9). Catalysed by glucose-6-phosphate isomerase: E5206_13065.
10) alpha-D-Glucose 6-phosphate <=> beta-D-Glucose 6-phosphate (R02739, EC 5.3.1.9). Catalysed by glucose-6-phosphate isomerase: E5206_13065.

[Citrate cycle (TCA cycle, Krebs cycle) (module M00009, complete in this genome)]
1) Acetyl-CoA + Oxaloacetate <=> Citrate. Citrate + CoA <=> Acetyl-CoA + H2O + Oxaloacetate (R00351, EC 2.3.3.1, 2.3.3.5). Catalysed by citrate synthase: E5206_07805; 2-methylcitrate synthase: E5206_15810.
2) Citrate <=> Isocitrate. Citrate <=> cis-Aconitate + H2O (R01325, EC 4.2.1.3). Catalysed by aconitate hydratase A / 2-methylisocitrate dehydratase: E5206_14320, E5206_15240. Then: Isocitrate <=> cis-Aconitate + H2O (R01900, EC 4.2.1.3). Catalysed by aconitate hydratase A / 2-methylisocitrate dehydratase: E5206_14320, E5206_15240. Alternatively: Citrate <=> Isocitrate (R01324, EC 4.2.1.3). Catalysed by aconitate hydratase A / 2-methylisocitrate dehydratase: E5206_14320, E5206_15240.
3) Isocitrate <=> 2-Oxoglutarate. Isocitrate + NADP+ <=> Oxalosuccinate + NADPH + H+ (R01899, EC 1.1.1.42). Catalysed by isocitrate dehydrogenase: E5206_17780. Then: Oxalosuccinate <=> 2-Oxoglutarate + CO2 (R00268, EC 1.1.1.42). Catalysed by isocitrate dehydrogenase: E5206_17780. Alternatively: Isocitrate + NADP+ <=> 2-Oxoglutarate + CO2 + NADPH + H+ (R00267, EC 1.1.1.42). Catalysed by isocitrate dehydrogenase: E5206_17780.
4) 2-Oxoglutarate + Enzyme N6-(lipoyl)lysine => [Dihydrolipoyllysine-residue succinyltransferase] S-succinyldihydrolipoyllysine. 2-Oxoglutarate + Thiamin diphosphate <=> 3-Carboxy-1-hydroxypropyl-ThPP + CO2 (R00621, EC 1.2.4.2). Catalysed by multifunctional 2-oxoglutarate metabolism enzyme: E5206_08665. Then: 3-Carboxy-1-hydroxypropyl-ThPP + Enzyme N6-(lipoyl)lysine <=> [Dihydrolipoyllysine-residue succinyltransferase] S-succinyldihydrolipoyllysine + Thiamin diphosphate (R03316, EC 1.2.4.2). Catalysed by multifunctional 2-oxoglutarate metabolism enzyme: E5206_08665. Alternatively: 2-Oxoglutarate + Enzyme N6-(lipoyl)lysine <=> [Dihydrolipoyllysine-residue succinyltransferase] S-succinyldihydrolipoyllysine + CO2 (R01700, EC 1.2.4.2). Catalysed by multifunctional 2-oxoglutarate metabolism enzyme: E5206_08665.
5) [Dihydrolipoyllysine-residue succinyltransferase] S-succinyldihydrolipoyllysine => Succinyl-CoA + Enzyme N6-(dihydrolipoyl)lysine. Succinyl-CoA + Enzyme N6-(dihydrolipoyl)lysine <=> CoA + [Dihydrolipoyllysine-residue succinyltransferase] S-succinyldihydrolipoyllysine (R02570, EC 2.3.1.61). Catalysed by multifunctional 2-oxoglutarate metabolism enzyme: E5206_08665.
6) Enzyme N6-(dihydrolipoyl)lysine <=> Enzyme N6-(lipoyl)lysine. Enzyme N6-(dihydrolipoyl)lysine + NAD+ <=> Enzyme N6-(lipoyl)lysine + NADH + H+ (R07618, EC 1.8.1.4). Catalysed by dihydrolipoyl dehydrogenase: lpdA (E5206_15390).
7) Succinyl-CoA <=> Succinate. ATP + Succinate + CoA <=> ADP + Orthophosphate + Succinyl-CoA (R00405, EC 6.2.1.5). Catalysed by succinyl-CoA synthetase alpha subunit: sucD (E5206_18670); succinyl-CoA synthetase beta subunit: sucC (E5206_18675).
8) Succinate <=> Fumarate. Quinone + Succinate <=> Hydroquinone + Fumarate (R02164, EC 1.3.5.1). Catalysed by succinate dehydrogenase flavoprotein subunit: E5206_17650; succinate dehydrogenase iron-sulfur subunit: E5206_14325, E5206_17655; succinate dehydrogenase cytochrome b subunit: sdhC (E5206_14330), sdhC (E5206_17640); succinate dehydrogenase membrane anchor subunit: E5206_17645.
9) Fumarate <=> (S)-Malate. (S)-Malate <=> Fumarate + H2O (R01082, EC 4.2.1.2). Catalysed by fumarate hydratase, class II: E5206_17400.
10) (S)-Malate <=> Oxaloacetate. (S)-Malate + Quinone <=> Oxaloacetate + Hydroquinone (R00361, EC 1.1.5.4). Catalysed by malate dehydrogenase (quinone): E5206_09190.

[Valine/isoleucine biosynthesis, pyruvate => valine / 2-oxobutanoate => isoleucine (module M00019, complete in this genome)]
1) Pyruvate <=> (S)-2-Acetolactate. (S)-2-Acetolactate + CO2 <=> 2 Pyruvate (R00226, EC 2.2.1.6). Catalysed by acetolactate synthase I/II/III large subunit: E5206_09630, E5206_18505; acetolactate synthase I/III small subunit: ilvN (E5206_09635).
2) (S)-2-Acetolactate <=> 3-Hydroxy-3-methyl-2-oxobutanoic acid (R05071, EC 1.1.1.86). Catalysed by ketol-acid reductoisomerase: ilvC (E5206_09640).
3) 3-Hydroxy-3-methyl-2-oxobutanoic acid => (R)-2,3-Dihydroxy-3-methylbutanoate. (R)-2,3-Dihydroxy-3-methylbutanoate + NADP+ <=> 3-Hydroxy-3-methyl-2-oxobutanoic acid + NADPH + H+ (R04440, EC 1.1.1.86). Catalysed by ketol-acid reductoisomerase: ilvC.
- Alternative to steps 2-3: (S)-2-Acetolactate => (R)-2,3-Dihydroxy-3-methylbutanoate. (R)-2,3-Dihydroxy-3-methylbutanoate + NADP+ <=> (S)-2-Acetolactate + NADPH + H+ (R04439, EC 1.1.1.86). Catalysed by ketol-acid reductoisomerase: ilvC.
4) (R)-2,3-Dihydroxy-3-methylbutanoate <=> 3-Methyl-2-oxobutanoic acid. (R)-2,3-Dihydroxy-3-methylbutanoate <=> 3-Methyl-2-oxobutanoic acid + H2O (R04441, EC 4.2.1.9). Catalysed by dihydroxy-acid dehydratase: ilvD (E5206_09625).
5) 3-Methyl-2-oxobutanoic acid <=> L-Valine. L-Valine + 2-Oxoglutarate <=> 3-Methyl-2-oxobutanoic acid + L-Glutamate (R01214, EC 2.6.1.42). Catalysed by branched-chain amino acid aminotransferase: E5206_09680.
6) New starting compound: 2-Oxobutanoate <=> (S)-2-Aceto-2-hydroxybutanoate. Pyruvate + 2-Oxobutanoate <=> (S)-2-Aceto-2-hydroxybutanoate + CO2 (R08648, EC 2.2.1.6). Catalysed by acetolactate synthase I/II/III large subunit: E5206_09630, E5206_18505; acetolactate synthase I/III small subunit: ilvN.
7) (S)-2-Aceto-2-hydroxybutanoate <=> (R)-3-Hydroxy-3-methyl-2-oxopentanoate (R05069, EC 1.1.1.86). Catalysed by ketol-acid reductoisomerase: ilvC.
8) (R)-3-Hydroxy-3-methyl-2-oxopentanoate => (R)-2,3-Dihydroxy-3-methylpentanoate. (R)-2,3-Dihydroxy-3-methylpentanoate + NADP+ <=> (R)-3-Hydroxy-3-methyl-2-oxopentanoate + NADPH + H+ (R05068, EC 1.1.1.86). Catalysed by ketol-acid reductoisomerase: ilvC.
9) (R)-2,3-Dihydroxy-3-methylpentanoate <=> (S)-3-Methyl-2-oxopentanoic acid. (R)-2,3-Dihydroxy-3-methylpentanoate <=> (S)-3-Methyl-2-oxopentanoic acid + H2O (R05070, EC 4.2.1.9). Catalysed by dihydroxy-acid dehydratase: ilvD.
10) (S)-3-Methyl-2-oxopentanoic acid <=> L-Isoleucine. L-Isoleucine + 2-Oxoglutarate <=> (S)-3-Methyl-2-oxopentanoic acid + L-Glutamate (R02199, EC 2.6.1.42). Catalysed by branched-chain amino acid aminotransferase: E5206_09680.

[De novo purine biosynthesis, PRPP + glutamine => IMP (module M00048, complete in this genome)]
1) 5-Phospho-alpha-D-ribose 1-diphosphate + L-Glutamine <=> 5-Phosphoribosylamine. 5-Phosphoribosylamine + Diphosphate + L-Glutamate <=> L-Glutamine + 5-Phospho-alpha-D-ribose 1-diphosphate + H2O (R01072, EC 2.4.2.14). Catalysed by amidophosphoribosyltransferase: E5206_05015.
2) 5-Phosphoribosylamine <=> 5'-Phosphoribosylglycinamide. ATP + 5-Phosphoribosylamine + Glycine <=> ADP + Orthophosphate + 5'-Phosphoribosylglycinamide (R04144, EC 6.3.4.13). Catalysed by phosphoribosylamine---glycine ligase: purD (E5206_05525).
3) 5'-Phosphoribosylglycinamide <=> 5'-Phosphoribosyl-N-formylglycinamide. 10-Formyltetrahydrofolate + 5'-Phosphoribosylglycinamide <=> Tetrahydrofolate + 5'-Phosphoribosyl-N-formylglycinamide (R04325, EC 2.1.2.2). Catalysed by phosphoribosylglycinamide formyltransferase 1: E5206_17800.
4) 5'-Phosphoribosyl-N-formylglycinamide <=> 2-(Formamido)-N1-(5'-phosphoribosyl)acetamidine. ATP + 5'-Phosphoribosyl-N-formylglycinamide + L-Glutamine + H2O <=> ADP + Orthophosphate + 2-(Formamido)-N1-(5'-phosphoribosyl)acetamidine + L-Glutamate (R04463, EC 6.3.5.3). Catalysed by phosphoribosylformylglycinamidine synthase subunit PurS: purS (E5206_00870); phosphoribosylformylglycinamidine synthase subunit PurQ / glutaminase: purQ (E5206_00875); phosphoribosylformylglycinamidine synthase subunit PurL: purL (E5206_00880).
5) 2-(Formamido)-N1-(5'-phosphoribosyl)acetamidine <=> Aminoimidazole ribotide. ATP + 2-(Formamido)-N1-(5'-phosphoribosyl)acetamidine <=> ADP + Orthophosphate + Aminoimidazole ribotide (R04208, EC 6.3.3.1). Catalysed by phosphoribosylformylglycinamidine cyclo-ligase: E5206_05010.
6) Aminoimidazole ribotide <=> 5-Carboxyamino-1-(5-phospho-D-ribosyl)imidazole. ATP + Aminoimidazole ribotide + HCO3- <=> ADP + Orthophosphate + 5-Carboxyamino-1-(5-phospho-D-ribosyl)imidazole (R07404, EC 6.3.4.18). Catalysed by 5-(carboxyamino)imidazole ribonucleotide synthase: E5206_17355.
7) 5-Carboxyamino-1-(5-phospho-D-ribosyl)imidazole <=> 1-(5-Phospho-D-ribosyl)-5-amino-4-imidazolecarboxylate (R07405, EC 5.4.99.18). Catalysed by 5-(carboxyamino)imidazole ribonucleotide mutase: purE (E5206_17360).
8) 1-(5-Phospho-D-ribosyl)-5-amino-4-imidazolecarboxylate <=> 1-(5'-Phosphoribosyl)-5-amino-4-(N-succinocarboxamide)-imidazole. ATP + 1-(5-Phospho-D-ribosyl)-5-amino-4-imidazolecarboxylate + L-Aspartate <=> ADP + Orthophosphate + 1-(5'-Phosphoribosyl)-5-amino-4-(N-succinocarboxamide)-imidazole (R04591, EC 6.3.2.6). Catalysed by phosphoribosylaminoimidazole-succinocarboxamide synthase: E5206_05530.
9) 1-(5'-Phosphoribosyl)-5-amino-4-(N-succinocarboxamide)-imidazole <=> 1-(5'-Phosphoribosyl)-5-amino-4-imidazolecarboxamide. 1-(5'-Phosphoribosyl)-5-amino-4-(N-succinocarboxamide)-imidazole <=> Fumarate + 1-(5'-Phosphoribosyl)-5-amino-4-imidazolecarboxamide (R04559, EC 4.3.2.2). Catalysed by adenylosuccinate lyase: purB (E5206_03675).
10) 1-(5'-Phosphoribosyl)-5-amino-4-imidazolecarboxamide <=> 1-(5'-Phosphoribosyl)-5-formamido-4-imidazolecarboxamide. 10-Formyltetrahydrofolate + 1-(5'-Phosphoribosyl)-5-amino-4-imidazolecarboxamide <=> Tetrahydrofolate + 1-(5'-Phosphoribosyl)-5-formamido-4-imidazolecarboxamide (R04560, EC 2.1.2.3). Catalysed by phosphoribosylaminoimidazolecarboxamide formyltransferase / IMP cyclohydrolase: purH (E5206_17785).
11) 1-(5'-Phosphoribosyl)-5-formamido-4-imidazolecarboxamide <=> IMP. IMP + H2O <=> 1-(5'-Phosphoribosyl)-5-formamido-4-imidazolecarboxamide (R01127, EC 3.5.4.10). Catalysed by phosphoribosylaminoimidazolecarboxamide formyltransferase / IMP cyclohydrolase: purH.

[Glycolysis (Embden-Meyerhof pathway), glucose => pyruvate (module M00001, complete in this genome)]
1) alpha-D-Glucose <=> alpha-D-Glucose 6-phosphate. ATP + alpha-D-Glucose <=> ADP + alpha-D-Glucose 6-phosphate (R01786, EC 2.7.1.2). Catalysed by glucokinase: E5206_02830, E5206_15685. Alternatively: Polyphosphate + alpha-D-Glucose <=> Polyphosphate + alpha-D-Glucose 6-phosphate (R02189, EC 2.7.1.63). Catalysed by polyphosphate glucokinase: E5206_15500.
2) alpha-D-Glucose 6-phosphate <=> D-Fructose 6-phosphate. Reaction R13199 (E5206_13065), as in step 9 of module M00004.
3) D-Fructose 6-phosphate <=> D-Fructose 1,6-bisphosphate. ATP + D-Fructose 6-phosphate <=> ADP + D-Fructose 1,6-bisphosphate (R00756, EC 2.7.1.11). Catalysed by 6-phosphofructokinase 2: E5206_10380; ATP-dependent phosphofructokinase / diphosphate-dependent phosphofructokinase: E5206_06920.
4) D-Fructose 1,6-bisphosphate <=> Glycerone phosphate + D-Glyceraldehyde 3-phosphate (R01068, EC 4.1.2.13). Catalysed by fructose-bisphosphate aldolase, class II: fbaA (E5206_00980).
5) Glycerone phosphate <=> D-Glyceraldehyde 3-phosphate. D-Glyceraldehyde 3-phosphate <=> Glycerone phosphate (R01015, EC 5.3.1.1). Catalysed by triosephosphate isomerase (TIM): E5206_13095.
6) D-Glyceraldehyde 3-phosphate <=> 3-Phospho-D-glyceroyl phosphate. D-Glyceraldehyde 3-phosphate + Orthophosphate + NAD+ <=> 3-Phospho-D-glyceroyl phosphate + NADH + H+ (R01061, EC 1.2.1.12). Catalysed by glyceraldehyde 3-phosphate dehydrogenase (phosphorylating): E5206_10360, gap (E5206_13105).
7) 3-Phospho-D-glyceroyl phosphate <=> 3-Phospho-D-glycerate. ATP + 3-Phospho-D-glycerate <=> ADP + 3-Phospho-D-glyceroyl phosphate (R01512, EC 2.7.2.3). Catalysed by phosphoglycerate kinase: E5206_13100.
8) 3-Phospho-D-glycerate <=> 2-Phospho-D-glycerate. 2-Phospho-D-glycerate <=> 3-Phospho-D-glycerate (R01518, EC 5.4.2.11). Catalysed by 2,3-bisphosphoglycerate-dependent phosphoglycerate mutase: E5206_19135.
9) 2-Phospho-D-glycerate <=> Phosphoenolpyruvate. 2-Phospho-D-glycerate <=> Phosphoenolpyruvate + H2O (R00658, EC 4.2.1.11). Catalysed by enolase 1/2/3: E5206_17560.
10) Phosphoenolpyruvate <=> Pyruvate. ATP + Pyruvate <=> ADP + Phosphoenolpyruvate (R00200, EC 2.7.1.40). Catalysed by pyruvate kinase: pyk (E5206_14975).

[Histidine biosynthesis, PRPP => histidine (module M00026, complete in this genome)]
1) 5-Phospho-alpha-D-ribose 1-diphosphate <=> 1-(5-Phospho-D-ribosyl)-ATP. 1-(5-Phospho-D-ribosyl)-ATP + Diphosphate <=> ATP + 5-Phospho-alpha-D-ribose 1-diphosphate (R01071, EC 2.4.2.17). Catalysed by ATP phosphoribosyltransferase: E5206_15040.
2) 1-(5-Phospho-D-ribosyl)-ATP <=> Phosphoribosyl-AMP. 1-(5-Phospho-D-ribosyl)-ATP + H2O <=> Phosphoribosyl-AMP + Diphosphate (R04035, EC 3.6.1.31). Catalysed by phosphoribosyl-ATP pyrophosphohydrolase: E5206_15045.
3) Phosphoribosyl-AMP <=> 5-(5-Phospho-D-ribosylaminoformimino)-1-(5-phosphoribosyl)-imidazole-4-carboxamide. Phosphoribosyl-AMP + H2O <=> 5-(5-Phospho-D-ribosylaminoformimino)-1-(5-phosphoribosyl)-imidazole-4-carboxamide (R04037, EC 3.5.4.19). Catalysed by phosphoribosyl-AMP cyclohydrolase: hisI (E5206_15025).
4) 5-(5-Phospho-D-ribosylaminoformimino)-1-(5-phosphoribosyl)-imidazole-4-carboxamide <=> N-(5'-Phospho-D-1'-ribulosylformimino)-5-amino-1-(5''-phospho-D-ribosyl)-4-imidazolecarboxamide (R04640, EC 5.3.1.16). Catalysed by phosphoribosyl isomerase A: priA (E5206_16160).
5) N-(5'-Phospho-D-1'-ribulosylformimino)-5-amino-1-(5''-phospho-D-ribosyl)-4-imidazolecarboxamide <=> D-erythro-1-(Imidazol-4-yl)glycerol 3-phosphate. N-(5'-Phospho-D-1'-ribulosylformimino)-5-amino-1-(5''-phospho-D-ribosyl)-4-imidazolecarboxamide + L-Glutamine <=> D-erythro-1-(Imidazol-4-yl)glycerol 3-phosphate + 1-(5'-Phosphoribosyl)-5-amino-4-imidazolecarboxamide + L-Glutamate (R04558, EC 4.3.2.10). Catalysed by imidazole glycerol-phosphate synthase subunit HisF: hisF (E5206_15035); imidazole glycerol-phosphate synthase subunit HisH: hisH (E5206_16165).
6) D-erythro-1-(Imidazol-4-yl)glycerol 3-phosphate <=> 3-(Imidazol-4-yl)-2-oxopropyl phosphate. D-erythro-1-(Imidazol-4-yl)glycerol 3-phosphate <=> 3-(Imidazol-4-yl)-2-oxopropyl phosphate + H2O (R03457, EC 4.2.1.19). Catalysed by imidazoleglycerol-phosphate dehydratase: hisB (E5206_16170).
7) 3-(Imidazol-4-yl)-2-oxopropyl phosphate <=> L-Histidinol phosphate. L-Histidinol phosphate + 2-Oxoglutarate <=> 3-(Imidazol-4-yl)-2-oxopropyl phosphate + L-Glutamate (R03243, EC 2.6.1.9). Catalysed by histidinol-phosphate aminotransferase: E5206_03695, E5206_16175.
8) L-Histidinol phosphate <=> L-Histidinol. L-Histidinol phosphate + H2O <=> L-Histidinol + Orthophosphate (R03013, EC 3.1.3.15). Catalysed by histidinol-phosphatase: hisN (E5206_08610).
9) L-Histidinol <=> L-Histidinal. L-Histidinol + NAD+ <=> L-Histidinal + NADH + H+ (R03012, EC 1.1.1.23). Catalysed by histidinol dehydrogenase: hisD (E5206_15510).
10) L-Histidinal <=> L-Histidine. L-Histidinal + H2O + NAD+ <=> L-Histidine + NADH + H+ (R01163, EC 1.1.1.23). Catalysed by histidinol dehydrogenase: hisD.

[Lysine biosynthesis, succinyl-DAP pathway, aspartate => lysine (module M00016, complete in this genome)]
1) L-Aspartate <=> 4-Phospho-L-aspartate. ATP + L-Aspartate <=> ADP + 4-Phospho-L-aspartate (R00480, EC 2.7.2.4). Catalysed by aspartate kinase: E5206_00825.
2) 4-Phospho-L-aspartate <=> L-Aspartate 4-semialdehyde. L-Aspartate 4-semialdehyde + Orthophosphate + NADP+ <=> 4-Phospho-L-aspartate + NADPH + H+ (R02291, EC 1.2.1.11). Catalysed by aspartate-semialdehyde dehydrogenase: asd (E5206_06840).
3) L-Aspartate 4-semialdehyde <=> (2S,4S)-4-Hydroxy-2,3,4,5-tetrahydrodipicolinate. L-Aspartate 4-semialdehyde + Pyruvate <=> (2S,4S)-4-Hydroxy-2,3,4,5-tetrahydrodipicolinate + H2O (R10147, EC 4.3.3.7). Catalysed by 4-hydroxy-tetrahydrodipicolinate synthase: E5206_02825, E5206_16265.
4) (2S,4S)-4-Hydroxy-2,3,4,5-tetrahydrodipicolinate <=> 2,3,4,5-Tetrahydrodipicolinate. 2,3,4,5-Tetrahydrodipicolinate + NAD+ + H2O <=> (2S,4S)-4-Hydroxy-2,3,4,5-tetrahydrodipicolinate + NADH + H+ (R04198, EC 1.17.1.8). Catalysed by 4-hydroxy-tetrahydrodipicolinate reductase: E5206_16290. Alternatively: 2,3,4,5-Tetrahydrodipicolinate + NADP+ + H2O <=> (2S,4S)-4-Hydroxy-2,3,4,5-tetrahydrodipicolinate + NADPH + H+ (R04199, EC 1.17.1.8). Catalysed by 4-hydroxy-tetrahydrodipicolinate reductase: E5206_16290.
5) 2,3,4,5-Tetrahydrodipicolinate <=> N-Succinyl-2-L-amino-6-oxoheptanedioate. Succinyl-CoA + 2,3,4,5-Tetrahydrodipicolinate + H2O <=> CoA + N-Succinyl-2-L-amino-6-oxoheptanedioate (R04365, EC 2.3.1.117). Catalysed by 2,3,4,5-tetrahydropyridine-2,6-dicarboxylate N-succinyltransferase: dapD (E5206_07830).
6) N-Succinyl-2-L-amino-6-oxoheptanedioate <=> N-Succinyl-LL-2,6-diaminoheptanedioate. N-Succinyl-LL-2,6-diaminoheptanedioate + 2-Oxoglutarate <=> N-Succinyl-2-L-amino-6-oxoheptanedioate + L-Glutamate (R04475, EC 2.6.1.17). Catalysed by acetylornithine/N-succinyldiaminopimelate aminotransferase: E5206_15950; N-succinyldiaminopimelate aminotransferase: E5206_10020.
7) N-Succinyl-LL-2,6-diaminoheptanedioate <=> LL-2,6-Diaminoheptanedioate. N-Succinyl-LL-2,6-diaminoheptanedioate + H2O <=> Succinate + LL-2,6-Diaminoheptanedioate (R02734, EC 3.5.1.18). Catalysed by succinyl-diaminopimelate desuccinylase: E5206_07835.
8) LL-2,6-Diaminoheptanedioate <=> meso-2,6-Diaminoheptanedioate (R02735, EC 5.1.1.7). Catalysed by diaminopimelate epimerase: E5206_16205.
9) meso-2,6-Diaminoheptanedioate <=> L-Lysine. meso-2,6-Diaminoheptanedioate <=> L-Lysine + CO2 (R00451, EC 4.1.1.20). Catalysed by diaminopimelate decarboxylase: E5206_08795.

[Gluconeogenesis, oxaloacetate => fructose-6P (module M00003, complete in this genome)]
1) Oxaloacetate <=> Phosphoenolpyruvate. GTP + Oxaloacetate <=> GDP + Phosphoenolpyruvate + CO2 (R00431, EC 4.1.1.32). Catalysed by phosphoenolpyruvate carboxykinase (GTP): E5206_00290. Alternatively: ITP + Oxaloacetate <=> IDP + Phosphoenolpyruvate + CO2 (R00726, EC 4.1.1.32). Catalysed by phosphoenolpyruvate carboxykinase (GTP): E5206_00290.
2) Phosphoenolpyruvate <=> 2-Phospho-D-glycerate. Reaction R00658 (E5206_17560), as in step 9 of module M00001.
3) 2-Phospho-D-glycerate <=> 3-Phospho-D-glycerate. Reaction R01518 (E5206_19135), as in step 8 of module M00001.
4) 3-Phospho-D-glycerate <=> 3-Phospho-D-glyceroyl phosphate. Reaction R01512 (E5206_13100), as in step 7 of module M00001.
5) 3-Phospho-D-glyceroyl phosphate <=> D-Glyceraldehyde 3-phosphate. Reaction R01061 (E5206_10360, gap), as in step 6 of module M00001.
6) D-Glyceraldehyde 3-phosphate <=> Glycerone phosphate. Reaction R01015 (E5206_13095), as in step 5 of module M00001.
7) Glycerone phosphate + D-Glyceraldehyde 3-phosphate <=> D-Fructose 1,6-bisphosphate. Reaction R01068 (fbaA), as in step 4 of module M00001.
8) D-Fructose 1,6-bisphosphate <=> D-Fructose 6-phosphate. D-Fructose 1,6-bisphosphate + H2O <=> D-Fructose 6-phosphate + Orthophosphate (R00762, EC 3.1.3.11). Catalysed by fructose-1,6-bisphosphatase II: glpX (E5206_17385).

[Deoxyribonucleotide biosynthesis, ADP/GDP/CDP/UDP => dATP/dGTP/dCTP/dUTP (module M00053, complete in this genome)]
1) ADP <=> dADP. dADP + Thioredoxin disulfide + H2O <=> Thioredoxin + ADP (R02017, EC 1.17.4.1). Catalysed by ribonucleoside-diphosphate reductase alpha chain: nrdE (E5206_10755); ribonucleoside-diphosphate reductase beta chain: nrdF (E5206_10760).
2) dADP <=> dATP. ATP + dADP <=> ADP + dATP (R01137, EC 2.7.4.6). Catalysed by nucleoside-diphosphate kinase: E5206_10580.
3) New starting compound: GDP <=> dGDP. dGDP + Thioredoxin disulfide + H2O <=> GDP + Thioredoxin (R02019, EC 1.17.4.1). Catalysed by ribonucleoside-diphosphate reductase alpha chain: nrdE; ribonucleoside-diphosphate reductase beta chain: nrdF.
4) dGDP <=> dGTP. ATP + dGDP <=> ADP + dGTP (R01857, EC 2.7.4.6). Catalysed by nucleoside-diphosphate kinase: E5206_10580.
5) New starting compound: CDP <=> dCDP. dCDP + Thioredoxin disulfide + H2O <=> Thioredoxin + CDP (R02024, EC 1.17.4.1). Catalysed by ribonucleoside-diphosphate reductase alpha chain: nrdE; ribonucleoside-diphosphate reductase beta chain: nrdF.
6) dCDP <=> dCTP. ATP + dCDP <=> ADP + dCTP (R02326, EC 2.7.4.6). Catalysed by nucleoside-diphosphate kinase: E5206_10580.
7) New starting compound: UDP <=> dUDP. dUDP + Thioredoxin disulfide + H2O <=> Thioredoxin + UDP (R02018, EC 1.17.4.1). Catalysed by ribonucleoside-diphosphate reductase alpha chain: nrdE; ribonucleoside-diphosphate reductase beta chain: nrdF.
8) dUDP <=> dUTP. ATP + dUDP <=> ADP + dUTP (R02331, EC 2.7.4.6). Catalysed by nucleoside-diphosphate kinase: E5206_10580.

[Benzoate degradation, benzoate => catechol / methylbenzoate => methylcatechol (module M00551, complete in this genome)]
1) Benzoate <=> (1R,6S)-1,6-Dihydroxycyclohexa-2,4-diene-1-carboxylate. Benzoate + NADH + H+ + Oxygen <=> (1R,6S)-1,6-Dihydroxycyclohexa-2,4-diene-1-carboxylate + NAD+ (R05621, EC 1.14.12.10). Catalysed by benzoate/toluate 1,2-dioxygenase subunit alpha: benA (E5206_02250); benzoate/toluate 1,2-dioxygenase subunit beta: benB (E5206_02255); benzoate/toluate 1,2-dioxygenase reductase component: E5206_02260.
2) (1R,6S)-1,6-Dihydroxycyclohexa-2,4-diene-1-carboxylate <=> Catechol. (1R,6S)-1,6-Dihydroxycyclohexa-2,4-diene-1-carboxylate + NAD+ <=> Catechol + NADH + CO2 + H+ (R00813, EC 1.3.1.25). Catalysed by dihydroxycyclohexadiene carboxylate dehydrogenase: E5206_02265.
3) New starting compound: Toluate <=> cis-1,2-Dihydroxy-4-methylcyclohexa-3,5-diene-1-carboxylate. Toluate + Oxygen + NADH + H+ <=> cis-1,2-Dihydroxy-4-methylcyclohexa-3,5-diene-1-carboxylate + NAD+ (R05290, EC 1.14.12.-). Catalysed by benzoate/toluate 1,2-dioxygenase subunit alpha: benA; benzoate/toluate 1,2-dioxygenase subunit beta: benB; benzoate/toluate 1,2-dioxygenase reductase component: E5206_02260.
4) cis-1,2-Dihydroxy-4-methylcyclohexa-3,5-diene-1-carboxylate <=> 4-Methylcatechol. cis-1,2-Dihydroxy-4-methylcyclohexa-3,5-diene-1-carboxylate + NAD+ <=> 4-Methylcatechol + CO2 + NADH + H+ (R05292, EC 1.3.1.67). Catalysed by dihydroxycyclohexadiene carboxylate dehydrogenase: E5206_02265.
5) New starting compound: o-Toluate <=> 1,2-Dihydroxy-6-methylcyclohexa-3,5-dienecarboxylate. o-Toluate + Oxygen + NADH + H+ <=> 1,2-Dihydroxy-6-methylcyclohexa-3,5-dienecarboxylate + NAD+ (R05428, EC 1.14.12.-). Catalysed by benzoate/toluate 1,2-dioxygenase subunit alpha: benA; benzoate/toluate 1,2-dioxygenase subunit beta: benB; benzoate/toluate 1,2-dioxygenase reductase component: E5206_02260.
6) 1,2-Dihydroxy-6-methylcyclohexa-3,5-dienecarboxylate <=> 2,3-Dihydroxytoluene. 1,2-Dihydroxy-6-methylcyclohexa-3,5-dienecarboxylate + NAD+ <=> 2,3-Dihydroxytoluene + NADH + CO2 + H+ (R05314, EC 1.3.1.68). Catalysed by dihydroxycyclohexadiene carboxylate dehydrogenase: E5206_02265.
7) New starting compound: m-Methylbenzoate <=> 1,6-Dihydroxy-5-methylcyclohexa-2,4-dienecarboxylate. m-Methylbenzoate + NADH + Oxygen + H+ <=> 1,6-Dihydroxy-5-methylcyclohexa-2,4-dienecarboxylate + NAD+ (R05665, EC 1.14.12.-). Catalysed by benzoate/toluate 1,2-dioxygenase subunit alpha: benA; benzoate/toluate 1,2-dioxygenase subunit beta: benB; benzoate/toluate 1,2-dioxygenase reductase component: E5206_02260.
8) 1,6-Dihydroxy-5-methylcyclohexa-2,4-dienecarboxylate <=> 2,3-Dihydroxytoluene. 1,6-Dihydroxy-5-methylcyclohexa-2,4-dienecarboxylate + NAD+ <=> 2,3-Dihydroxytoluene + CO2 + NADH + H+ (R05309, EC 1.3.1.-). Catalysed by dihydroxycyclohexadiene carboxylate dehydrogenase: E5206_02265.

[Shikimate pathway, phosphoenolpyruvate + erythrose-4P => chorismate (module M00022, complete in this genome)]
1) Phosphoenolpyruvate + D-Erythrose 4-phosphate <=> 2-Dehydro-3-deoxy-D-arabino-heptonate 7-phosphate. Phosphoenolpyruvate + D-Erythrose 4-phosphate + H2O <=> 2-Dehydro-3-deoxy-D-arabino-heptonate 7-phosphate + Orthophosphate (R01826, EC 2.5.1.54). Catalysed by 3-deoxy-7-phosphoheptulonate synthase: E5206_05765, E5206_15665.
2) 2-Dehydro-3-deoxy-D-arabino-heptonate 7-phosphate <=> 3-Dehydroquinate. 2-Dehydro-3-deoxy-D-arabino-heptonate 7-phosphate <=> 3-Dehydroquinate + Orthophosphate (R03083, EC 4.2.3.4). Catalysed by 3-dehydroquinate synthase: E5206_11845.
3) 3-Dehydroquinate <=> 3-Dehydroshikimate. 3-Dehydroquinate <=> 3-Dehydroshikimate + H2O (R03084, EC 4.2.1.10). Catalysed by 3-dehydroquinate dehydratase II: aroQ (E5206_05595).
4) 3-Dehydroshikimate <=> Shikimate. Shikimate + NADP+ <=> 3-Dehydroshikimate + NADPH + H+ (R02413, EC 1.1.1.25). Catalysed by shikimate dehydrogenase: E5206_07415.
5) Shikimate <=> Shikimate 3-phosphate. ATP + Shikimate <=> ADP + Shikimate 3-phosphate (R02412, EC 2.7.1.71). Catalysed by shikimate kinase: E5206_11840.
6) Shikimate 3-phosphate <=> 5-O-(1-Carboxyvinyl)-3-phosphoshikimate. Phosphoenolpyruvate + Shikimate 3-phosphate <=> Orthophosphate + 5-O-(1-Carboxyvinyl)-3-phosphoshikimate (R03460, EC 2.5.1.19). Catalysed by 3-phosphoshikimate 1-carboxyvinyltransferase: aroA (E5206_08630).
7) 5-O-(1-Carboxyvinyl)-3-phosphoshikimate <=> Chorismate. 5-O-(1-Carboxyvinyl)-3-phosphoshikimate <=> Chorismate + Orthophosphate (R01714, EC 4.2.3.5). Catalysed by chorismate synthase: aroC (E5206_11835).

[UDP-MurNAc biosynthesis, Fru-6P => UDP-MurNAc (module M00995, complete in this genome)]
1) D-Fructose 6-phosphate <=> D-Glucosamine 6-phosphate. L-Glutamine + D-Fructose 6-phosphate <=> L-Glutamate + D-Glucosamine 6-phosphate (R00768, EC 2.6.1.16). Catalysed by glutamine---fructose-6-phosphate transaminase (isomerizing): glmS (E5206_06165), glmS (E5206_07320).
2) D-Glucosamine 6-phosphate <=> alpha-D-Glucosamine 1-phosphate. alpha-D-Glucosamine 1-phosphate <=> D-Glucosamine 6-phosphate (R02060, EC 5.4.2.10). Catalysed by phosphoglucosamine mutase: E5206_06160, E5206_07300.
3) alpha-D-Glucosamine 1-phosphate <=> N-Acetyl-alpha-D-glucosamine 1-phosphate. Acetyl-CoA + alpha-D-Glucosamine 1-phosphate <=> CoA + N-Acetyl-alpha-D-glucosamine 1-phosphate (R05332, EC 2.3.1.157). Catalysed by bifunctional UDP-N-acetylglucosamine pyrophosphorylase / glucosamine-1-phosphate N-acetyltransferase: glmU (E5206_17215).
4) N-Acetyl-alpha-D-glucosamine 1-phosphate <=> UDP-N-acetyl-alpha-D-glucosamine. UTP + N-Acetyl-alpha-D-glucosamine 1-phosphate <=> Diphosphate + UDP-N-acetyl-alpha-D-glucosamine (R00416, EC 2.7.7.23). Catalysed by bifunctional UDP-N-acetylglucosamine pyrophosphorylase / glucosamine-1-phosphate N-acetyltransferase: glmU.
5) UDP-N-acetyl-alpha-D-glucosamine <=> UDP-N-acetyl-3-(1-carboxyvinyl)-D-glucosamine. Phosphoenolpyruvate + UDP-N-acetyl-alpha-D-glucosamine <=> UDP-N-acetyl-3-(1-carboxyvinyl)-D-glucosamine + Orthophosphate (R00660, EC 2.5.1.7). Catalysed by UDP-N-acetylglucosamine 1-carboxyvinyltransferase: E5206_04405, murA (E5206_09970).
6) UDP-N-acetyl-3-(1-carboxyvinyl)-D-glucosamine <=> UDP-N-acetylmuramate. UDP-N-acetylmuramate + NAD+ <=> UDP-N-acetyl-3-(1-carboxyvinyl)-D-glucosamine + NADH + H+ (R03191, EC 1.3.1.98). Catalysed by UDP-N-acetylmuramate dehydrogenase: E5206_06825. Alternatively: UDP-N-acetylmuramate + NADP+ <=> UDP-N-acetyl-3-(1-carboxyvinyl)-D-glucosamine + NADPH + H+ (R03192, EC 1.3.1.98). Catalysed by UDP-N-acetylmuramate dehydrogenase: E5206_06825.
